kaleta_new (LewisLabUCSD/celegans_reconciliation): Exchange
Organism: Caenorhabditis elegans
91 reactions and 25 genes.

1. R_accoatm
   Acetyl-CoA [mitochondrion] <-> Acetyl-CoA [cytosol]

2. R_nadtm
   NAD+ [mitochondrion] <-> NAD+ [cytosol]

3. R_nadhtm
   NADH [mitochondrion] <-> NADH [cytosol]

4. R_nadptm
   NADP+ [mitochondrion] <-> NADP+ [cytosol]

5. R_nadphtm
   NADPH [mitochondrion] <-> NADPH [cytosol]

6. Major Facilitator(MFS) TCDB:2.A.1.4.7 (R_r2472)
   Glycerol 3-phosphate [cytosol] + Phosphate [mitochondrion] -> Glycerol 3-phosphate [mitochondrion] + Phosphate [cytosol]

7. pyruvate mitochondrial transport via proton symport (R_PYRt2m)
   H+ [cytosol] + Pyruvate [cytosol] <-> H+ [mitochondrion] + Pyruvate [mitochondrion]
   Evidence: PMID 19087963

8. RX transport (R_RXtm)
   RX [cytosol] <-> RX [mitochondrion]

9. Ubiquinol 8 transport (R_Ubiquinol8tm)
   L-Selenomethionine [cytosol] -> L-Selenomethionine [mitochondrion]

10. Met tRNA transport (R_METrRNAtm)
   L-Methionyl-tRNA (Met) [cytosol] <-> L-Methionyl-tRNA (Met) [mitochondrion]

11. Sec tRNA transport (R_SecrRNAtm)
   tRNA(sec) [cytosol] <-> tRNA(sec) [mitochondrion]

12. Transport reaction (R_r1435)
   L-serine [cytosol] -> L-serine [mitochondrion]

13. R_r1291
   Propanoyl-CoA [cytosol] <-> Propanoyl-CoA [mitochondrion]

14. Free diffusion (R_r0941)
   Bicarbonate [cytosol] <-> Bicarbonate [mitochondrion]

15. R_tyrtm
   L-tyrosine [cytosol] -> L-tyrosine [mitochondrion]

16. R_oxtm
   O2 [cytosol] <-> O2 [mitochondrion]

17. R_ARACHFATPtc
   ATP [cytosol] + CoA [cytosol] + arachidate [extracellular space] -> arachidoyl-CoA [cytosol] + Diphosphate [cytosol] + AMP [cytosol]
   Genes: slc-36.2 or slc-36.1 or slc-36.4 or slc-36.3 or slc-36.5 or skat-1 or acs-22 or acs-20

18. Carnitine Transport by Atb0 (R_CRNATBtc)
   2 Sodium [extracellular space] + Chloride [extracellular space] + L-Carnitine [extracellular space] -> Chloride [cytosol] + L-Carnitine [cytosol] + 2 Sodium [cytosol]
   Genes: snf-11

19. R_CYSSNAT4te
   L-cysteine [extracellular space] + Sodium [extracellular space] <-> L-cysteine [cytosol] + Sodium [cytosol]
   Genes: snf-6

20. R_CYTDt2r
   H+ [extracellular space] + Cytidine [extracellular space] <-> H+ [cytosol] + Cytidine [cytosol]
   Genes: smvt-1 or slc-5A12

21. Dopa Transport by Ent4 (R_DOPAENT4tc)
   H+ [extracellular space] + Dopamine [extracellular space] <-> H+ [cytosol] + Dopamine [cytosol]
   Genes: slc-28.2 or slc-28.1

22. THF transport (R_thf__exchange_LPAREN_e_RPAREN_)
   5,6,7,8-Tetrahydrofolate ->  (extracellular space)
   Genes: folt-1
   Note: LOCUS:_folt-1 Closed in the default model.

23. R_Htn
   H+ [nucleus] <-> H+ [cytosol]

24. Folate Transport by ABCa11 (R_FOLABCCte)
   H2O [cytosol] + ATP [cytosol] + Folate [cytosol] -> Phosphate [cytosol] + H+ [cytosol] + ADP [cytosol] + Folate [extracellular space]
   Genes: mrp-5 or abt-4 or abt-2 or ced-7 or abt-5 or abt-6 or mrp-1 or mrp-2 or mrp-1 or mrp-2 or pgp-2 or mrp-6

25. Folate Transport by Oat1 (R_FOLOAT1tc)
   2-Oxoglutarate [cytosol] + Sodium [extracellular space] + Folate [extracellular space] <-> 2-Oxoglutarate [extracellular space] + Folate [cytosol] + Sodium [cytosol]
   Genes: mrp-5

Boundary reactions, cytosol, both ways: Peptide.

Boundary reactions, extracellular space, both ways: (R)-lipoate; Phosphate; H2O; H+; CO2; Beta-D-glucose; L-arginine; L-histidine; L-isoleucine; L-leucine; L-methionine; phenylalanine; L-threonine; L-tryptophan; L-valine; O2; L-lysine; Adenosylcobalamin; Folate; myo-Inositol; N-Acetyl-D-glucosamine; Uridine; Thymine; Guanosine; Cytidine; Adenosine; p-aminobenzoate; Thiamin; biotin; (R)-pantothenate; Choline; Citrate; Nicotinate; Nicotinamide; Pyridoxamine; Pyridoxine; Pyridoxal; Riboflavin; Protoheme; sitosterol; Ca2+; cu2+; Manganese; Chloride; Zn(2+); potassium; Sodium; Fe2+; Mg2; Peptide; glycogenin; Formate; Reduced glutathione.

Boundary reactions, extracellular space, leaves the system: Urea; ammonia; L-asparagine; L-alanine; L-aspartate; L-cysteine; L-glutamate; L-glutamine; Glycine; L-serine; L-tyrosine; L-proline.

Genes: slc-36.2, slc-36.1, slc-36.4, slc-36.3, slc-36.5, skat-1, acs-22, acs-20, snf-11, snf-6, smvt-1, slc-5A12, slc-28.2, slc-28.1, mrp-5, abt-4, abt-2, ced-7, abt-5, abt-6, mrp-1, mrp-2, pgp-2, mrp-6, folt-1